A KEGG organism pathway
Organism: Paenibacillus sp. FSL R5-0912 (Prokaryotes > Bacteria > Bacilli > Paenibacillus)
Genes are placed on KEGG's reference pathway by orthology. The organism may not use every step.

[Genes]
* R50912_12415: DNA polymerase III subunit epsilon [K02342; EC 2.7.7.7]
* R50912_10905: DNA polymerase III subunit alpha [K02337; EC 2.7.7.7]
* polC (R50912_19815): DNA polymerase III PolC [K03763; EC 2.7.7.7]
* R50912_00610: DNA polymerase III subunit gamma/tau [K02343; EC 2.7.7.7]
* R50912_00105: ATPase [K02341; EC 2.7.7.7]
* R50912_25970: DNA polymerase III subunit delta [K02340; EC 2.7.7.7]
* R50912_00015: DNA polymerase III subunit beta [K02338; EC 2.7.7.7]
* R50912_34010: DNA helicase [K02314; EC 5.6.2.3]
* R50912_25675: DNA primase [K02316; EC 2.7.7.101]
* R50912_34065: single-stranded DNA-binding protein [K03111]
* R50912_23275: ribonuclease H [K03469; EC 3.1.26.4]
* R50912_20130: ribonuclease HII [K03470; EC 3.1.26.4]
* R50912_11070: DNA polymerase I [K02335; EC 2.7.7.7]
* R50912_31045: NAD-dependent DNA ligase LigA [K01972; EC 6.5.1.2]

The pathway described above: DNA replication - Paenibacillus sp. FSL R5-0912
KEGG pathway paeq03030
Class: Genetic Information Processing > Replication and repair
